A KEGG organism pathway
Organism: Pseudomonas putida DLL-E4 (Prokaryotes > Bacteria > other Gammaproteobacteria > Pseudomonas)
The steps and any description are KEGG's general ones. This genome's genes are matched to them by orthology.

[Reaction sequence 1]
Step 1: Pyruvate + Thiamin diphosphate => 2-(alpha-Hydroxyethyl)thiamine diphosphate. Pyruvate + Thiamin diphosphate <=> 2-(alpha-Hydroxyethyl)thiamine diphosphate + CO2 (R00014, EC 1.2.4.1). Catalysed by pyruvate dehydrogenase E1 component: DW66_0346.
Step 2: 2-(alpha-Hydroxyethyl)thiamine diphosphate + Enzyme N6-(lipoyl)lysine <=> [Dihydrolipoyllysine-residue acetyltransferase] S-acetyldihydrolipoyllysine + Thiamin diphosphate (R03270, EC 1.2.4.1). Catalysed by pyruvate dehydrogenase E1 component: DW66_0346.
Step 3: [Dihydrolipoyllysine-residue acetyltransferase] S-acetyldihydrolipoyllysine <=> Acetyl-CoA + Enzyme N6-(dihydrolipoyl)lysine. Acetyl-CoA + Enzyme N6-(dihydrolipoyl)lysine <=> CoA + [Dihydrolipoyllysine-residue acetyltransferase] S-acetyldihydrolipoyllysine (R02569, EC 2.3.1.12). Catalysed by pyruvate dehydrogenase E2 component (dihydrolipoyllysine-residue acetyltransferase): DW66_0345, DW66_0568.
  Alternative to steps 1-3: Pyruvate => Acetyl-CoA. Pyruvate + CoA + NAD+ <=> Acetyl-CoA + CO2 + NADH + H+ (R00209, EC 1.2.1.104). Catalysed by pyruvate dehydrogenase E1 component: DW66_0346; dihydrolipoyl dehydrogenase: DW66_4031, DW66_4241, DW66_5788; pyruvate dehydrogenase E2 component (dihydrolipoyllysine-residue acetyltransferase): DW66_0345, DW66_0568.
Step 4: Enzyme N6-(dihydrolipoyl)lysine <=> Enzyme N6-(lipoyl)lysine. Enzyme N6-(dihydrolipoyl)lysine + NAD+ <=> Enzyme N6-(lipoyl)lysine + NADH + H+ (R07618, EC 1.8.1.4). Catalysed by dihydrolipoyl dehydrogenase: DW66_4031, DW66_4241, DW66_5788.

[Reaction sequence 2]
Step 1: Phosphoenolpyruvate + CO2 => Oxaloacetate. Orthophosphate + Oxaloacetate <=> H2O + Phosphoenolpyruvate + CO2 (R00345, EC 4.1.1.31). Catalysed by phosphoenolpyruvate carboxylase: DW66_1103, DW66_1437.
Step 2: Oxaloacetate <=> (S)-Malate. (S)-Malate + NAD+ <=> Oxaloacetate + NADH + H+ (R00342, EC 1.1.1.37). Catalysed by malate dehydrogenase: DW66_0662.

[Further reactions]
  (S)-Malate <=> Pyruvate + CO2. (S)-Malate + NADP+ <=> Pyruvate + CO2 + NADPH + H+ (R00216, EC 1.1.1.40). Catalysed by malate dehydrogenase (oxaloacetate-decarboxylating)(NADP+): DW66_5322.
  Acetyl-CoA <=> Acetyl phosphate. Acetyl-CoA + Orthophosphate <=> CoA + Acetyl phosphate (R00230, EC 2.3.1.8). Catalysed by phosphate acetyltransferase: DW66_0792.
  Pyruvate <=> Phosphoenolpyruvate. ATP + Pyruvate + H2O <=> AMP + Phosphoenolpyruvate + Orthophosphate (R00199, EC 2.7.9.2). Catalysed by pyruvate, water dikinase: DW66_1937.
  Phosphoenolpyruvate => Pyruvate. ATP + Pyruvate <=> ADP + Phosphoenolpyruvate (R00200, EC 2.7.1.40). Catalysed by pyruvate kinase: DW66_4133, DW66_4681.
  Acetate <=> Acetyl adenylate. ATP + Acetate <=> Diphosphate + Acetyl adenylate (R00316, EC 6.2.1.1). Catalysed by acetyl-CoA synthetase: DW66_2073, DW66_4268, DW66_4939.
  Acetyl adenylate <=> Acetyl-CoA. Acetyl adenylate + CoA <=> AMP + Acetyl-CoA (R00236, EC 6.2.1.1). Catalysed by acetyl-CoA synthetase: DW66_2073, DW66_4268, DW66_4939.
  Acetyl-CoA => Acetoacetyl-CoA. 2 Acetyl-CoA <=> CoA + Acetoacetyl-CoA (R00238, EC 2.3.1.9). Catalysed by acetyl-CoA C-acetyltransferase: DW66_0599, DW66_2075, DW66_3496, DW66_4857.
  Acetyl-CoA => (S)-Malate. (S)-Malate + CoA <=> Acetyl-CoA + H2O + Glyoxylate (R00472, EC 2.3.3.9). Catalysed by malate synthase: DW66_0366, DW66_3488.
  Pyruvate => Oxaloacetate. ATP + Pyruvate + HCO3- <=> ADP + Orthophosphate + Oxaloacetate (R00344, EC 6.4.1.1). Catalysed by pyruvate carboxylase subunit A: DW66_5767; pyruvate carboxylase subunit B: DW66_5766.
  Oxaloacetate => Pyruvate. Oxaloacetate <=> Pyruvate + CO2 (R00217, EC 4.1.1.112). Catalysed by oxaloacetate decarboxylase: DW66_4652.
  Pyruvate => Acetate. Pyruvate + Ubiquinone + H2O <=> Acetate + Ubiquinol + CO2 (R03145, EC 1.2.5.1). Catalysed by pyruvate dehydrogenase (quinone): DW66_2914.
  Acetate <=> Acetyl-CoA. Succinyl-CoA + Acetate <=> Acetyl-CoA + Succinate (R10343, EC 2.8.3.18). Catalysed by succinyl-CoA:acetate CoA-transferase: DW66_0131.
  Acetyl-CoA => Malonyl-CoA. ATP + Acetyl-CoA + HCO3- <=> ADP + Orthophosphate + Malonyl-CoA (R00742, EC 6.4.1.2). Catalysed by acetyl-CoA carboxylase, biotin carboxylase subunit: DW66_0573; acetyl-CoA carboxylase carboxyl transferase subunit alpha: DW66_1153, DW66_1487; acetyl-CoA carboxylase carboxyl transferase subunit beta: DW66_1872; acetyl-CoA carboxylase biotin carboxyl carrier protein: DW66_0574.
  Acetyl-CoA => alpha-Isopropylmalate. alpha-Isopropylmalate + CoA <=> Acetyl-CoA + 3-Methyl-2-oxobutanoic acid + H2O (R01213, EC 2.3.3.13). Catalysed by 2-isopropylmalate synthase: DW66_1013, DW66_1338, DW66_2556.
  (R)-Lactate => Pyruvate. (R)-Lactate + Acceptor <=> Pyruvate + Reduced acceptor (R00297, EC 1.1.99.6). Catalysed by D-lactate dehydrogenase: DW66_4975.
  (R)-Lactate <=> Pyruvate. (R)-Lactate + NAD+ <=> Pyruvate + NADH + H+ (R00704, EC 1.1.1.28). Catalysed by D-lactate dehydrogenase: DW66_1224, DW66_1586.
  Oxaloacetate <=> Phosphoenolpyruvate. ATP + Oxaloacetate <=> ADP + Phosphoenolpyruvate + CO2 (R00341, EC 4.1.1.49). Catalysed by phosphoenolpyruvate carboxykinase (ATP): DW66_0257.
  Phosphoenolpyruvate => Pyruvate. Nucleoside triphosphate + Pyruvate <=> NDP + Phosphoenolpyruvate (R02320, EC 2.7.1.40). Catalysed by pyruvate kinase: DW66_4133, DW66_4681.
  (S)-Malate <=> Fumarate. (S)-Malate <=> Fumarate + H2O (R01082, EC 4.2.1.2). Catalysed by fumarate hydratase, class I: DW66_4684; fumarate hydratase, class II: DW66_0937, DW66_1685.
  (S)-Malate <=> Oxaloacetate. (S)-Malate + FAD <=> Oxaloacetate + FADH2 (R01257, EC 1.1.5.4). Catalysed by malate dehydrogenase (quinone): DW66_0770, DW66_0836, DW66_1977, DW66_3257, DW66_4411.
  (S)-Lactate => Pyruvate. (S)-Lactate + 2 Ferricytochrome c <=> Pyruvate + 2 Ferrocytochrome c + 2 H+ (R00196, EC 1.1.2.3). Catalysed by L-lactate dehydrogenase (cytochrome): DW66_4974.
  Ethanol <=> Acetaldehyde. Ethanol + NADP+ <=> Acetaldehyde + NADPH + H+ (R00746, EC 1.1.1.2). Catalysed by alcohol dehydrogenase (NADP+): DW66_3719.
  Acetaldehyde <=> Acetate. Acetaldehyde + NAD+ + H2O <=> Acetate + NADH + H+ (R00710, EC 1.2.1.3). Catalysed by aldehyde dehydrogenase (NAD+): DW66_3459, DW66_3578, DW66_3595.
  Acetaldehyde <=> Acetate. Acetaldehyde + NADP+ + H2O <=> Acetate + NADPH + H+ (R00711, EC 1.2.1.-). Catalysed by aldehyde dehydrogenase: DW66_0555, DW66_2484.
  Ethanol <=> Acetaldehyde. Ethanol + NAD+ <=> Acetaldehyde + NADH + H+ (R00754, EC 1.1.1.1). Catalysed by S-(hydroxymethyl)glutathione dehydrogenase / alcohol dehydrogenase: DW66_1161, DW66_1495; alcohol dehydrogenase, propanol-preferring: DW66_3750.
  (R)-S-Lactoylglutathione => (R)-Lactate. (R)-S-Lactoylglutathione + H2O <=> Glutathione + (R)-Lactate (R01736, EC 3.1.2.6). Catalysed by hydroxyacylglutathione hydrolase: DW66_0790, DW66_3988.
  (R)-S-Lactoylglutathione <=> Methylglyoxal. (R)-S-Lactoylglutathione <=> Glutathione + Methylglyoxal (R02530, EC 4.4.1.5). Catalysed by lactoylglutathione lyase: DW66_3663.
  Ethanol <=> Acetaldehyde. Ethanol + 2 Ferricytochrome c <=> 2 Ferrocytochrome c + Acetaldehyde + 2 H+ (R05198, EC 1.1.2.8). Catalysed by alcohol dehydrogenase (cytochrome c): DW66_2478, DW66_2483, DW66_4707.
  Ethanol => Acetaldehyde. Ethanol + Ubiquinone <=> Acetaldehyde + Ubiquinol (R09479, EC 1.1.5.5). Catalysed by alcohol dehydrogenase (quinone), cytochrome c subunit: DW66_3117, DW66_3382.

[Other genes on the map]
  DW66_4819: D-isomer specific 2-hydroxyacid dehydrogenase NAD-binding protein [K00090; EC 1.1.1.79, 1.1.1.81, 1.1.1.215]
  DW66_5395: fumarylacetoacetate (FAA) hydrolase [K29029; EC 5.3.2.2]

[Compounds on the reference map, across all species]
Pyruvate; Acetyl-CoA; Acetate; Oxaloacetate; Succinate; Formate; Thiamin diphosphate; Phosphoenolpyruvate; Malonyl-CoA; Acetaldehyde; Fumarate; (S)-Malate; (S)-Lactate; Acetyl phosphate; (R)-Lactate; Acetoacetyl-CoA; (S)-Lactaldehyde; Ethanol; Methylglyoxal; (R)-Lactaldehyde; (R)-2-Hydroxybutane-1,2,4-tricarboxylate; (R)-2-Ethylmalate; alpha-Isopropylmalate; Acetylenedicarboxylate; (R)-S-Lactoylglutathione; 2-Hydroxyethylenedicarboxylate; 2-(alpha-Hydroxyethyl)thiamine diphosphate; Acetyl adenylate; 2-Propylmalate; Enzyme N6-(lipoyl)lysine; Enzyme N6-(dihydrolipoyl)lysine; [Dihydrolipoyllysine-residue acetyltransferase] S-acetyldihydrolipoyllysine

This pathway is Pyruvate metabolism - Pseudomonas putida DLL-E4.
KEGG pathway ppud00620
Class: Metabolism > Carbohydrate metabolism

[Modules complete in this genome]
  CAM (Crassulacean acid metabolism), dark (M00168)
  Pyruvate oxidation, pyruvate => acetyl-CoA (M00307)

[Related pathways]
  Glycolysis / Gluconeogenesis; Citrate cycle (TCA cycle); Fatty acid biosynthesis; Alanine, aspartate and glutamate metabolism; Glycine, serine and threonine metabolism; Valine, leucine and isoleucine biosynthesis; Lysine biosynthesis; Glyoxylate and dicarboxylate metabolism; Propanoate metabolism; Butanoate metabolism; Nicotinate and nicotinamide metabolism
